One subsystem of EMBL GEMs Anaerobacillus macyae DSM 16346, a genome-scale metabolic model of Anaerobacillus macyae DSM 16346: 9 reactions and 1 gene.
The model file names no subsystems; reactions are grouped by the subsystem or pathway that their identifiers have in BiGG, VMH, KEGG or MetaCyc, so a group may be only a fragment of its pathway.

- 3 H+ + (S)-Methylmalonyl-CoA + 2 NADPH + Arachidic acid → CO2 + CoA + H2O + 2 NADP+ + Methyl behenic acid in the cytosol. FASm220, encoded by PQ475_RS01265 [WP_048313002_1].
- 3 H+ + (S)-Methylmalonyl-CoA + 2 NADPH + Methyl behenic acid → CO2 + CoA + H2O + 2 NADP+ + Dimethyl lignoceric acid in the cytosol. FASm240, encoded by PQ475_RS01265 [WP_048313002_1].
- 3 H+ + (S)-Methylmalonyl-CoA + 2 NADPH + Dimethyl lignoceric acid → CO2 + CoA + H2O + 2 NADP+ + Tri-methyl hexacosanoate in the cytosol. FASm260, encoded by PQ475_RS01265 [WP_048313002_1].
- 3 H+ + (S)-Methylmalonyl-CoA + 2 NADPH + Tri-methyl hexacosanoate → CO2 + CoA + H2O + 2 NADP+ + Tetra-methyl octacosanoate in the cytosol. FASm280, encoded by PQ475_RS01265 [WP_048313002_1].
- 2 H+ + 2 Tetra-methyl octacosanoate + Phthiocerol A → 2 H2O + Phthiocerol dimycocerosate A (Mtb) in the cytosol. PDIMAS, no gene assigned.
- 14 H+ + 2 Malonyl-CoA + 2 (S)-Methylmalonyl-CoA + 10 NADPH + Eicosanoyl-ACP (n-C20:0) → 2 CO2 + 4 CoA + 5 H2O + 10 NADP+ + Phthiocerol precursor bound ACP in the cytosol. PREPTHS, no gene assigned.
- H2O + Phthiocerol precursor bound ACP → Acyl carrier protein + H+ + Phthiocerol precursor in the cytosol. PREPHACPH, no gene assigned.
- H+ + Phthiocerol precursor → CO2 + Phthiodolone in the cytosol. PHTHDLS, no gene assigned.
- S-Adenosyl-L-methionine + NADPH + Phthiodolone → S-Adenosyl-L-homocysteine + NADP+ + Phthiocerol A in the cytosol. PHTHS, no gene assigned.

Subsystem: Membrane Metabolism